De Novo Triacylglycerol Biosynthesis TG(20:1(11Z)/20:5(5Z,8Z,11Z,14Z,17Z)/22:0) (SMP0091691, PW092712)

Organism: Rattus norvegicus
Category: Metabolic

Description:
A triglyceride (TG, triacylglycerol, TAG, or triacylglyceride) is an ester derived from glycerol and three fatty acids. Triglycerides are the main constituents of body fat in humans and other animals, as well as vegetable fat. They are also present in the blood to enable the bidirectional transference of adipose fat and blood glucose from the liver, and are a major component of human skin oils (Wikipedia). De novo biosynthesis of triglycerides is also known as the phosphatidic acid pathway, and it is mainly associated with the liver and adipose tissue. All membrane-localized enzymes are coloured dark green in the image. First, dihydroxyacetone phosphate (or glycerone phosphate) from glycolysis is used by the cytosolic enzyme glycerol-3-phosphate dehydrogenase [NAD(+)] to synthesize sn-glycerol 3-phosphate. Second, the mitochondrial outer membrane enzyme glycerol-3-phosphate acyltransferase esterifies an acyl-group to the sn-1 position of sn-glycerol 3-phosphate to form 1-acyl-sn-glycerol 3-phosphate (lysophosphatidic acid or LPA). The next three steps are localized to the endoplasmic reticulum membrane. The enzyme 1-acyl-sn-glycerol-3-phosphate acyltransferase converts LPA into phosphatidic acid (1,2-diacyl-sn-glycerol 3-phosphate) by esterifying an acyl-group to the sn-2 position of the glycerol backbone. Next, magnesium-dependent phosphatidate phosphatase catalyzes the conversion of phosphatidic acid into diacylglycerol. Last, the enzyme diacylglycerol O-acyltransferase synthesizes triacylglycerol from diacylglycerol and a fatty acyl-CoA.

Proteins:
Glycerol-3-phosphate dehydrogenase [NAD(+)] (Gpd1l, D3ZAP9); Glycerol-3-phosphate acyltransferase 2, mitochondrial (Gpat2, D3ZI76); 1-acylglycerol-3-phosphate O-acyltransferase 1; Lipin 2; Diacylglycerol O-acyltransferase 1 (Dgat1, Q9ERM3)

Metabolites:
Coenzyme A; DG(20:1(11Z)/20:5(5Z,8Z,11Z,14Z,17Z)/0:0); Dihydroxyacetone phosphate; Docosanoyl-CoA; Eicosapentaenoyl-CoA; Glycerol 3-phosphate; Gondoyl-CoA; Hydrogen Ion; LPA(20:1(11Z)/0:0); NAD; NADH; PA(20:1(11Z)/20:5(5Z,8Z,11Z,14Z,17Z)); Phosphate; TG(20:1(11Z)/20:5(5Z,8Z,11Z,14Z,17Z)/22:0); Water

Steps:
1. NADH + Dihydroxyacetone phosphate + Hydrogen Ion => NAD + Glycerol 3-phosphate; catalysed by Glycerol-3-phosphate dehydrogenase [NAD(+)], cytoplasmic (Gpd1l)
2. Gondoyl-CoA + Glycerol 3-phosphate => Coenzyme A + LPA(20:1(11Z)/0:0); catalysed by Glycerol-3-phosphate acyltransferase 2, mitochondrial (Gpat2)
3. Transport: LPA(20:1(11Z)/0:0) [Mitochondrial Outer Membrane] => LPA(20:1(11Z)/0:0) [Endoplasmic Reticulum Membrane]
4. Eicosapentaenoyl-CoA + LPA(20:1(11Z)/0:0) => Coenzyme A + PA(20:1(11Z)/20:5(5Z,8Z,11Z,14Z,17Z)); catalysed by 1-acylglycerol-3-phosphate O-acyltransferase 1
5. Water + PA(20:1(11Z)/20:5(5Z,8Z,11Z,14Z,17Z)) => DG(20:1(11Z)/20:5(5Z,8Z,11Z,14Z,17Z)/0:0) + Phosphate; catalysed by Lipin 2
6. DG(20:1(11Z)/20:5(5Z,8Z,11Z,14Z,17Z)/0:0) + Docosanoyl-CoA => Coenzyme A + TG(20:1(11Z)/20:5(5Z,8Z,11Z,14Z,17Z)/22:0); catalysed by Diacylglycerol O-acyltransferase (Dgat1)

Linked pathways:
Glycolysis via Dihydroxyacetone phosphate